Riboflavin metabolism in an organism or community that the file does not name
Subsystem of 2751_or_mb1_mdr_rdr_dp_mb2_lib_bz_fix (JorgeAEP/JorgeEspejel_MasterThesis), a genome-scale metabolic model of an organism or community that the file does not name. It holds 3 reactions and 5 genes.
The model file names no subsystems; reactions are grouped by the subsystem or pathway that their identifiers have in BiGG, VMH, KEGG or MetaCyc, so a group may be only a fragment of its pathway.

1. Acid phosphatase (FMN), EC 3.1.3.102, 3.1.3.2
   FMN + H2O => Phosphate + Riboflavin  (cytosol)
   Genes: MPMADM_00126 or MPMADM_04508

2. GTP cyclohydrolase II
   GTP + 3 H2O => 2 5 Diamino 6 hydroxy 4 5 phosphoribosylamino pyrimidine + Formate + 2 H+ + Diphosphate  (cytosol)
   Genes: MPMADM_04503 or MPMADM_05674

3. Diaminohydroxyphosphoribosylaminopyrimidine deaminase
   2 5 Diamino 6 hydroxy 4 5 phosphoribosylamino pyrimidine + H2O + H+ => 5-Amino-6-(5'-phosphoribosylamino)uracil + Ammonium  (cytosol)
   Genes: MPMADM_03890